SRR9206146.asm1 (Gibbons-Lab/2021_microbiome_course_data): Murein Biosynthesis
Organism: an organism or community that the file does not name
11 reactions and 8 genes.
The model file names no subsystems; reactions are grouped by the subsystem or pathway that their identifiers have in BiGG, VMH, KEGG or MetaCyc, so a group may be only a fragment of its pathway.

reaction | equation | compartment | EC | gene rule | PMID
MDDCP5pp: Murein D,D-carboxypeptidase (murein5p3p) (periplasm) | H2O + Two linked disacharide pentapeptide and tripeptide murein units (uncrosslinked, middle of chain) => D-Alanine + Two linked disacharide tetrapeptide and tripeptide murein units (uncrosslinked, middle of chain) | periplasm | 3.4.16.4 | k141_452_28 | -
MPTG: Murein polymerizing transglycosylase | 2 Undecaprenyl-diphospho-N-acetylmuramoyl-(N-acetylglucosamine)-L-ala-D-glu-meso-2,6-diaminopimeloyl-D-ala-D-ala [cytosol] => 2 H+ [cytosol] + Two linked disacharide pentapeptide murein units (uncrosslinked, middle of chain) [periplasm] + 2 Undecaprenyl diphosphate [cytosol] | several | - | k141_194_22 or k141_305_26 or k141_372_65 or (k141_194_22 and k141_305_26) or (k141_305_26 and k141_372_65) or (k141_305_26 and k141_532_64) | -
MCTP1App: Murein crosslinking transpeptidase 1A:(A2pm->D-ala) (periplasm) | Two linked disacharide pentapeptide murein units (uncrosslinked, middle of chain) => D-Alanine + Two disacharide linked murein units, pentapeptide crosslinked tetrapeptide (A2pm->D-ala) (middle of chain) | periplasm | - | k141_305_21 or k141_372_65 or k141_435_9 or (k141_372_65 and k141_435_9) | -
MDDCP1pp: Murein D,D-carboxypeptidase (murein5px4p) (periplasm) | H2O + Two disacharide linked murein units, pentapeptide crosslinked tetrapeptide (A2pm->D-ala) (middle of chain) => D-Alanine + Two disacharide linked murein units, tetrapeptide corsslinked tetrapeptide (A2pm->D-ala) (middle of chain) | periplasm | 3.4.16.4 | k141_452_28 | -
MCTP1Bpp: Murein crosslinking transpeptidase 1B:(A2pm->A2pm) (periplasm) | Two linked disacharide pentapeptide murein units (uncrosslinked, middle of chain) => D-Alanyl-D-alanine + Two disacharide linked murein units, pentapeptide corsslinked tripeptide (A2pm->A2pm) (middle of chain) | periplasm | - | k141_372_65 or k141_435_9 | -
MLDCP3App: Murein L,D-carboxypeptidase (murein5px3p) (periplasm) | H2O + Two disacharide linked murein units, pentapeptide corsslinked tripeptide (A2pm->A2pm) (middle of chain) => D-Alanyl-D-alanine + Two disacharide linked murein units, tripeptide crosslinked tripeptide (A2pm->A2pm) (middle of chain) | periplasm | 3.4.17.13 | - | -
MDDCP3pp: Murein D,D-carboxypeptidase (murein5p5p) (periplasm) | H2O + Two linked disacharide pentapeptide murein units (uncrosslinked, middle of chain) => D-Alanine + Two linked disacharide pentapeptide and tetrapeptide murein units (uncrosslinked, middle of chain) | periplasm | 3.4.16.4 | k141_452_28 | -
MDDCP4pp: Murein D,D-carboxypeptidase (murein5p4p) (periplasm) | H2O + Two linked disacharide pentapeptide and tetrapeptide murein units (uncrosslinked, middle of chain) => D-Alanine + Two linked disacharide tetrapeptide murein units (uncrosslinked, middle of chain) | periplasm | 3.4.16.4 | k141_452_28 | -
MPTG2: Murein polymerizing transglycosylase 2 (three linked units) | Two linked disacharide pentapeptide murein units (uncrosslinked, middle of chain) [periplasm] + Undecaprenyl-diphospho-N-acetylmuramoyl-(N-acetylglucosamine)-L-ala-D-glu-meso-2,6-diaminopimeloyl-D-ala-D-ala [cytosol] => H+ [cytosol] + Three linked disacharide pentapeptide murein units (uncrosslinked, middle of chain) [periplasm] + Undecaprenyl diphosphate [cytosol] | several | - | k141_190_50 or k141_194_22 or k141_305_26 or k141_372_65 or (k141_194_22 and k141_305_26) or (k141_305_26 and k141_372_65) or (k141_305_26 and k141_532_64) | -
MCTP2App: Murein crosslinking transpeptidase 1A:(A2pm->D-ala) (periplasm) | Three linked disacharide pentapeptide murein units (uncrosslinked, middle of chain) => 2 D-Alanine + Three disacharide linked murein units (pentapeptide crosslinked tetrapeptide (A2pm->D-ala) tetrapeptide corsslinked tetrapeptide (A2pm->D-ala)) (middle of chain) | periplasm | - | k141_305_21 or k141_372_65 or k141_435_9 or (k141_372_65 and k141_435_9) | -
MDDCP2pp: Murein D,D-carboxypeptidase (murein5px4px4p) (periplasm) | H2O + Three disacharide linked murein units (pentapeptide crosslinked tetrapeptide (A2pm->D-ala) tetrapeptide corsslinked tetrapeptide (A2pm->D-ala)) (middle of chain) => D-Alanine + Three disacharide linked murein units (tetrapeptide crosslinked tetrapeptide (A2pm->D-ala) & tetrapeptide corsslinked tetrapeptide (A2pm->D-ala)) (middle of chain) | periplasm | 3.4.16.4 | k141_452_28 | -